Pathway: Fatty acid metabolism - Gemmatimonas groenlandica
KEGG pathway ggr01212
Organism: Gemmatimonas groenlandica (Prokaryotes > Bacteria > Gemmatimonadota > Gemmatimonas)
The steps and any description are KEGG's general ones. This genome's genes are matched to them by orthology.
Only part of this genome's gene assignments is listed here.
Class: Pathway map

## beta-Oxidation (module M00087, complete in this genome)
1) Palmitoyl-CoA => trans-Hexadec-2-enoyl-CoA. Reaction R01279.
2) trans-Hexadec-2-enoyl-CoA <=> (S)-3-Hydroxyhexadecanoyl-CoA. (S)-3-Hydroxyhexadecanoyl-CoA <=> trans-Hexadec-2-enoyl-CoA + H2O (R04738, EC 4.2.1.17). Catalysed by 3-hydroxyacyl-CoA dehydrogenase / enoyl-CoA hydratase / 3-hydroxybutyryl-CoA epimerase: fadJ (HKW67_21650).
3) (S)-3-Hydroxyhexadecanoyl-CoA <=> 3-Oxopalmitoyl-CoA. (S)-3-Hydroxyhexadecanoyl-CoA + NAD+ <=> 3-Oxopalmitoyl-CoA + NADH + H+ (R04737, EC 1.1.1.35). Catalysed by 3-hydroxyacyl-CoA dehydrogenase / enoyl-CoA hydratase / 3-hydroxybutyryl-CoA epimerase: fadJ.
4) 3-Oxopalmitoyl-CoA <=> Tetradecanoyl-CoA + Acetyl-CoA. Reaction R03991.
5) Tetradecanoyl-CoA => trans-Tetradec-2-enoyl-CoA. Reaction R03990.
6) trans-Tetradec-2-enoyl-CoA <=> (S)-3-Hydroxytetradecanoyl-CoA. (S)-3-Hydroxytetradecanoyl-CoA <=> trans-Tetradec-2-enoyl-CoA + H2O (R04740, EC 4.2.1.17). Catalysed by 3-hydroxyacyl-CoA dehydrogenase / enoyl-CoA hydratase / 3-hydroxybutyryl-CoA epimerase: fadJ.
7) (S)-3-Hydroxytetradecanoyl-CoA <=> 3-Oxotetradecanoyl-CoA. (S)-3-Hydroxytetradecanoyl-CoA + NAD+ <=> 3-Oxotetradecanoyl-CoA + NADH (R04739, EC 1.1.1.35). Catalysed by 3-hydroxyacyl-CoA dehydrogenase / enoyl-CoA hydratase / 3-hydroxybutyryl-CoA epimerase: fadJ.
8) 3-Oxotetradecanoyl-CoA <=> Lauroyl-CoA + Acetyl-CoA. Reaction R03858.
9) Lauroyl-CoA => 2-trans-Dodecenoyl-CoA. Reaction R03857.
10) 2-trans-Dodecenoyl-CoA <=> (S)-3-Hydroxydodecanoyl-CoA. (S)-3-Hydroxydodecanoyl-CoA <=> 2-trans-Dodecenoyl-CoA + H2O (R04170, EC 4.2.1.17). Catalysed by 3-hydroxyacyl-CoA dehydrogenase / enoyl-CoA hydratase / 3-hydroxybutyryl-CoA epimerase: fadJ.
11) (S)-3-Hydroxydodecanoyl-CoA <=> 3-Oxododecanoyl-CoA. (S)-3-Hydroxydodecanoyl-CoA + NAD+ <=> 3-Oxododecanoyl-CoA + NADH + H+ (R04741, EC 1.1.1.35). Catalysed by 3-hydroxyacyl-CoA dehydrogenase / enoyl-CoA hydratase / 3-hydroxybutyryl-CoA epimerase: fadJ.
12) 3-Oxododecanoyl-CoA <=> Decanoyl-CoA + Acetyl-CoA. Reaction R04742.
13) Decanoyl-CoA => trans-Dec-2-enoyl-CoA. Reaction R04754.
14) trans-Dec-2-enoyl-CoA <=> (S)-Hydroxydecanoyl-CoA. (S)-Hydroxydecanoyl-CoA <=> trans-Dec-2-enoyl-CoA + H2O (R04744, EC 4.2.1.17). Catalysed by 3-hydroxyacyl-CoA dehydrogenase / enoyl-CoA hydratase / 3-hydroxybutyryl-CoA epimerase: fadJ.
15) (S)-Hydroxydecanoyl-CoA <=> 3-Oxodecanoyl-CoA. Reaction R04743.
16) 3-Oxodecanoyl-CoA <=> Octanoyl-CoA + Acetyl-CoA. Reaction R03778.
17) Octanoyl-CoA => trans-Oct-2-enoyl-CoA. Reaction R03777.
18) trans-Oct-2-enoyl-CoA <=> (S)-3-Hydroxyoctanoyl-CoA. (S)-3-Hydroxyoctanoyl-CoA <=> trans-Oct-2-enoyl-CoA + H2O (R04746, EC 4.2.1.17). Catalysed by 3-hydroxyacyl-CoA dehydrogenase / enoyl-CoA hydratase / 3-hydroxybutyryl-CoA epimerase: fadJ.
19) (S)-3-Hydroxyoctanoyl-CoA <=> 3-Oxooctanoyl-CoA. (S)-3-Hydroxyoctanoyl-CoA + NAD+ <=> 3-Oxooctanoyl-CoA + NADH + H+ (R04745, EC 1.1.1.35). Catalysed by 3-hydroxyacyl-CoA dehydrogenase / enoyl-CoA hydratase / 3-hydroxybutyryl-CoA epimerase: fadJ.
20) 3-Oxooctanoyl-CoA <=> Hexanoyl-CoA + Acetyl-CoA. Reaction R04747.
21) Hexanoyl-CoA => trans-Hex-2-enoyl-CoA. Hexanoyl-CoA + FAD <=> trans-Hex-2-enoyl-CoA + FADH2 (R04751, EC 1.3.8.1). Catalysed by butyryl-CoA dehydrogenase: HKW67_05520, HKW67_07920, HKW67_12285.
22) trans-Hex-2-enoyl-CoA <=> (S)-Hydroxyhexanoyl-CoA. (S)-Hydroxyhexanoyl-CoA <=> trans-Hex-2-enoyl-CoA + H2O (R04749, EC 4.2.1.17). Catalysed by 3-hydroxyacyl-CoA dehydrogenase / enoyl-CoA hydratase / 3-hydroxybutyryl-CoA epimerase: fadJ.
23) (S)-Hydroxyhexanoyl-CoA <=> 3-Oxohexanoyl-CoA. (S)-Hydroxyhexanoyl-CoA + NAD+ <=> 3-Oxohexanoyl-CoA + NADH + H+ (R04748, EC 1.1.1.35). Catalysed by 3-hydroxyacyl-CoA dehydrogenase / enoyl-CoA hydratase / 3-hydroxybutyryl-CoA epimerase: fadJ.
24) 3-Oxohexanoyl-CoA <=> Butanoyl-CoA + Acetyl-CoA. Acetyl-CoA + Butanoyl-CoA <=> CoA + 3-Oxohexanoyl-CoA (R01177, EC 2.3.1.9). Catalysed by acetyl-CoA C-acetyltransferase: HKW67_07935.
25) Butanoyl-CoA <=> Crotonoyl-CoA. Butanoyl-CoA + FAD <=> FADH2 + Crotonoyl-CoA (R01175, EC 1.3.8.1). Catalysed by butyryl-CoA dehydrogenase: HKW67_05520, HKW67_07920, HKW67_12285.
26) Crotonoyl-CoA <=> (S)-3-Hydroxybutanoyl-CoA. (S)-3-Hydroxybutanoyl-CoA <=> Crotonoyl-CoA + H2O (R03026, EC 4.2.1.17). Catalysed by 3-hydroxyacyl-CoA dehydrogenase / enoyl-CoA hydratase / 3-hydroxybutyryl-CoA epimerase: fadJ.
27) (S)-3-Hydroxybutanoyl-CoA <=> Acetoacetyl-CoA. (S)-3-Hydroxybutanoyl-CoA + NAD+ <=> Acetoacetyl-CoA + NADH + H+ (R01975, EC 1.1.1.35). Catalysed by 3-hydroxyacyl-CoA dehydrogenase / enoyl-CoA hydratase / 3-hydroxybutyryl-CoA epimerase: fadJ.
28) Acetoacetyl-CoA <=> Acetyl-CoA. 2 Acetyl-CoA <=> CoA + Acetoacetyl-CoA (R00238, EC 2.3.1.9). Catalysed by acetyl-CoA C-acetyltransferase: HKW67_07935.

## Fatty acid biosynthesis, elongation (module M00083, complete in this genome)
1) Acetyl-[acyl-carrier protein] + Malonyl-[acyl-carrier protein] => Acetoacetyl-[acp]. Acetyl-[acyl-carrier protein] + Malonyl-[acyl-carrier protein] <=> Acetoacetyl-[acp] + CO2 + Acyl-carrier protein (R04355, EC 2.3.1.179). Catalysed by 3-oxoacyl-[acyl-carrier-protein] synthase II: fabF (HKW67_01225), fabF (HKW67_05870).
2) Acetoacetyl-[acp] => (3R)-3-Hydroxybutanoyl-[acyl-carrier protein]. (3R)-3-Hydroxybutanoyl-[acyl-carrier protein] + NADP+ <=> Acetoacetyl-[acp] + NADPH + H+ (R04533, EC 1.1.1.100). Catalysed by 3-oxoacyl-[acyl-carrier protein] reductase: fabG (HKW67_05860).
3) (3R)-3-Hydroxybutanoyl-[acyl-carrier protein] => But-2-enoyl-[acyl-carrier protein]. Reaction R04428.
4) But-2-enoyl-[acyl-carrier protein] => Butyryl-[acp]. Reaction R04429 or R04430.
5) Butyryl-[acp] + Malonyl-[acyl-carrier protein] => 3-Oxohexanoyl-[acp]. Butyryl-[acp] + Malonyl-[acyl-carrier protein] <=> 3-Oxohexanoyl-[acp] + CO2 + Acyl-carrier protein (R04952, EC 2.3.1.179). Catalysed by 3-oxoacyl-[acyl-carrier-protein] synthase II: fabF.
6) 3-Oxohexanoyl-[acp] => (3R)-3-Hydroxyhexanoyl-[acyl-carrier protein]. (3R)-3-Hydroxyhexanoyl-[acyl-carrier protein] + NADP+ <=> 3-Oxohexanoyl-[acp] + NADPH + H+ (R04953, EC 1.1.1.100). Catalysed by 3-oxoacyl-[acyl-carrier protein] reductase: fabG.
7) (3R)-3-Hydroxyhexanoyl-[acyl-carrier protein] => trans-Hex-2-enoyl-[acp]. Reaction R04954.
8) trans-Hex-2-enoyl-[acp] => Hexanoyl-[acp]. Reaction R04955 or R04956.
9) Hexanoyl-[acp] + Malonyl-[acyl-carrier protein] => 3-Oxooctanoyl-[acp]. Hexanoyl-[acp] + Malonyl-[acyl-carrier protein] <=> 3-Oxooctanoyl-[acp] + CO2 + Acyl-carrier protein (R04957, EC 2.3.1.179). Catalysed by 3-oxoacyl-[acyl-carrier-protein] synthase II: fabF.
10) 3-Oxooctanoyl-[acp] => (3R)-3-Hydroxyoctanoyl-[acyl-carrier protein]. (3R)-3-Hydroxyoctanoyl-[acyl-carrier protein] + NADP+ <=> 3-Oxooctanoyl-[acp] + NADPH + H+ (R04536, EC 1.1.1.100). Catalysed by 3-oxoacyl-[acyl-carrier protein] reductase: fabG.
11) (3R)-3-Hydroxyoctanoyl-[acyl-carrier protein] => trans-Oct-2-enoyl-[acp]. Reaction R04537.
12) trans-Oct-2-enoyl-[acp] => Octanoyl-[acp]. Reaction R04958 or R04959.
13) Octanoyl-[acp] + Malonyl-[acyl-carrier protein] => 3-Oxodecanoyl-[acp]. Octanoyl-[acp] + Malonyl-[acyl-carrier protein] <=> 3-Oxodecanoyl-[acp] + CO2 + Acyl-carrier protein (R04960, EC 2.3.1.179). Catalysed by 3-oxoacyl-[acyl-carrier-protein] synthase II: fabF.
14) 3-Oxodecanoyl-[acp] => (3R)-3-Hydroxydecanoyl-[acyl-carrier protein]. (3R)-3-Hydroxydecanoyl-[acyl-carrier protein] + NADP+ <=> 3-Oxodecanoyl-[acp] + NADPH (R04534, EC 1.1.1.100). Catalysed by 3-oxoacyl-[acyl-carrier protein] reductase: fabG.
15) (3R)-3-Hydroxydecanoyl-[acyl-carrier protein] => trans-Dec-2-enoyl-[acp]. Reaction R04535.
16) trans-Dec-2-enoyl-[acp] => Decanoyl-[acp]. Reaction R04961 or R04962.
17) Decanoyl-[acp] + Malonyl-[acyl-carrier protein] => 3-Oxododecanoyl-[acp]. Decanoyl-[acp] + Malonyl-[acyl-carrier protein] <=> 3-Oxododecanoyl-[acp] + CO2 + Acyl-carrier protein (R04963, EC 2.3.1.179). Catalysed by 3-oxoacyl-[acyl-carrier-protein] synthase II: fabF.
18) 3-Oxododecanoyl-[acp] => (3R)-3-Hydroxydodecanoyl-[acyl-carrier protein]. (3R)-3-Hydroxydodecanoyl-[acyl-carrier protein] + NADP+ <=> 3-Oxododecanoyl-[acp] + NADPH + H+ (R04964, EC 1.1.1.100). Catalysed by 3-oxoacyl-[acyl-carrier protein] reductase: fabG.
19) (3R)-3-Hydroxydodecanoyl-[acyl-carrier protein] => trans-Dodec-2-enoyl-[acp]. Reaction R04965.
20) trans-Dodec-2-enoyl-[acp] => Dodecanoyl-[acyl-carrier protein]. Reaction R04724 or R04725.
21) Dodecanoyl-[acyl-carrier protein] + Malonyl-[acyl-carrier protein] => 3-Oxotetradecanoyl-[acp]. Dodecanoyl-[acyl-carrier protein] + Malonyl-[acyl-carrier protein] <=> 3-Oxotetradecanoyl-[acp] + CO2 + Acyl-carrier protein (R04726, EC 2.3.1.179). Catalysed by 3-oxoacyl-[acyl-carrier-protein] synthase II: fabF.
22) 3-Oxotetradecanoyl-[acp] => (3R)-3-Hydroxytetradecanoyl-[acyl-carrier protein]. (3R)-3-Hydroxytetradecanoyl-[acyl-carrier protein] + NADP+ <=> 3-Oxotetradecanoyl-[acp] + NADPH + H+ (R04566, EC 1.1.1.100). Catalysed by 3-oxoacyl-[acyl-carrier protein] reductase: fabG.
23) (3R)-3-Hydroxytetradecanoyl-[acyl-carrier protein] => trans-Tetradec-2-enoyl-[acp]. Reaction R04568.
24) trans-Tetradec-2-enoyl-[acp] => Tetradecanoyl-[acp]. Reaction R04966 or R04967.
25) Tetradecanoyl-[acp] + Malonyl-[acyl-carrier protein] => 3-Oxohexadecanoyl-[acp]. Tetradecanoyl-[acp] + Malonyl-[acyl-carrier protein] <=> 3-Oxohexadecanoyl-[acp] + CO2 + Acyl-carrier protein (R04968, EC 2.3.1.179). Catalysed by 3-oxoacyl-[acyl-carrier-protein] synthase II: fabF.
26) 3-Oxohexadecanoyl-[acp] => (3R)-3-Hydroxypalmitoyl-[acyl-carrier protein]. (3R)-3-Hydroxypalmitoyl-[acyl-carrier protein] + NADP+ <=> 3-Oxohexadecanoyl-[acp] + NADPH + H+ (R04543, EC 1.1.1.100). Catalysed by 3-oxoacyl-[acyl-carrier protein] reductase: fabG.
27) (3R)-3-Hydroxypalmitoyl-[acyl-carrier protein] => trans-Hexadec-2-enoyl-[acp]. Reaction R04544.
28) trans-Hexadec-2-enoyl-[acp] => Hexadecanoyl-[acp]. Reaction R04969 or R04970.

## Fatty acid biosynthesis, initiation (module M00082, partly present)
1) Acetyl-CoA => Malonyl-CoA. ATP + Acetyl-CoA + HCO3- <=> ADP + Orthophosphate + Malonyl-CoA (R00742, EC 6.4.1.2). Catalysed by acetyl-CoA carboxylase, biotin carboxylase subunit: accC (HKW67_04720); acetyl-CoA carboxylase carboxyl transferase subunit alpha: HKW67_11250; acetyl-CoA carboxylase carboxyl transferase subunit beta: HKW67_05255; acetyl-CoA carboxylase biotin carboxyl carrier protein: accB (HKW67_04710).
2) Malonyl-CoA => Malonyl-[acyl-carrier protein]. Malonyl-CoA + Acyl-carrier protein <=> CoA + Malonyl-[acyl-carrier protein] (R01626, EC 2.3.1.39). Catalysed by [acyl-carrier-protein] S-malonyltransferase: fabD (HKW67_05855).
3) From the substrate of step 1: Acetyl-CoA => Acetyl-[acyl-carrier protein]. Reaction R01624.
4) Acetyl-[acyl-carrier protein] + Malonyl-[acyl-carrier protein] => Acetoacetyl-[acp]. Reaction R04355 (fabF), as in step 1 of module M00083.

## Further reactions
* Hexadecanoic acid => Palmitoyl-CoA. ATP + Hexadecanoic acid + CoA <=> AMP + Palmitoyl-CoA + Diphosphate (R01280, EC 6.2.1.3). Catalysed by long-chain-fatty-acid---CoA ligase: HKW67_03495, HKW67_11020.
* Hexadecanoyl-[acp] => 3-Oxostearoyl-[acp]. Hexadecanoyl-[acp] + Malonyl-[acyl-carrier protein] <=> 3-Oxostearoyl-[acp] + Acyl-carrier protein + CO2 (R07762, EC 2.3.1.179). Catalysed by 3-oxoacyl-[acyl-carrier-protein] synthase II: fabF.
* 3-Oxostearoyl-[acp] => (3R)-3-Hydroxyoctadecanoyl-[acyl-carrier protein]. 3-Oxostearoyl-[acp] + NADPH + H+ <=> (3R)-3-Hydroxyoctadecanoyl-[acyl-carrier protein] + NADP+ (R07763, EC 1.1.1.100). Catalysed by 3-oxoacyl-[acyl-carrier protein] reductase: fabG.
* Links Octadecanoyl-[acyl-carrier protein] and Oleoyl-[acyl-carrier protein]. Octadecanoyl-[acyl-carrier protein] + 2 Reduced ferredoxin + Oxygen + 2 H+ <=> Oleoyl-[acyl-carrier protein] + 2 Oxidized ferredoxin + 2 H2O (R03370, EC 1.14.19.2). Catalysed by acyl-[acyl-carrier protein] desaturase: HKW67_16745.

## Modules complete in this genome
* beta-Oxidation, acyl-CoA synthesis (M00086)
* Fatty acid biosynthesis, elongation (M00083)
* beta-Oxidation (M00087)
